2702.445 (emmamglass/bacterialvaginosis_interactions): Tyrosine metabolism
Organism: Gardnerella vaginalis
3 reactions and 4 genes.
The model file names no subsystems; reactions are grouped by the subsystem or pathway that their identifiers have in BiGG, VMH, KEGG or MetaCyc, so a group may be only a fragment of its pathway.
Gene identifiers with a prefix, such as mtv:RVBD_0781, appear to be sequence matches in KEGG and can belong to other species.

1. 3,4-Dihydroxy-L-Phenylalanine:Oxygen 4,5-Oxidoreductase (Recyclizing), EC 1.13.11.-, 1.13.11.29
   O2 + L-Dopa -> 4-(L-Alanin-3-yl)-2-hydroxy-cis,cis-muconate 6-semialdehyde + H+  (cytosol)
   Genes: mtv:RVBD_0781

2. 3,4-Dihydroxyphenylglycolaldehyde Reductase, EC 1.1.1.1
   3,4-Dihydroxymandelaldehyde + NADH + H+ <-> 3,4-Dihydroxyphenylethyleneglycol + NAD  (cytosol)
   Genes: gvh:HMPREF9231_0240 or gvg:HMPREF0421_20841

3. 3-(4-Hydroxyphenyl)pyruvate keto-enol-isomerase, EC 5.3.2.1
   p-hydroxyphenylpyruvate -> 4-Hydroxy-enol-phenylpyruvate  (cytosol)
   Genes: sye:Syncc9902_1470

Genes: mtv:RVBD_0781, gvh:HMPREF9231_0240, gvg:HMPREF0421_20841, sye:Syncc9902_1470